One subsystem of 818.23 (emmamglass/PATHGENN), a genome-scale metabolic model of Bacteroides thetaiotaomicron: 4 reactions and 2 genes.
The model file names no subsystems; reactions are grouped by the subsystem or pathway that their identifiers have in BiGG, VMH, KEGG or MetaCyc, so a group may be only a fragment of its pathway.
Identifiers like maad:AZF01_05250 are KEGG genes, often of other species, which seem to stand in for this genome's matching genes.

1. Glycochenodeoxycholate amidohydrolase, EC 3.5.1.24
   Glycochenodeoxycholate + H2O ⇌ Chenodiol + Glycine  (cytosol)
   Genes: maad:AZF01_05250 or mmed:Mame_02196

2. Glycocholate amidohydrolase, EC 3.5.1.24
   Glycocholate + H2O ⇌ Cholate + Glycine  (cytosol)
   Genes: maad:AZF01_05250 or mmed:Mame_02196

3. Taurocholate amidohydrolase, EC 3.5.1.24
   Taurocholate + H2O ⇌ Taurine + Cholate  (cytosol)
   Genes: maad:AZF01_05250 or mmed:Mame_02196

4. chenodeoxycholoyltaurine amidohydrolase, EC 3.5.1.24, 3.5.1.74
   Taurochenodeoxycholate + H2O ⇌ Taurine + Chenodiol  (cytosol)
   Genes: maad:AZF01_05250 or mmed:Mame_02196

Genes: maad:AZF01_05250, mmed:Mame_02196

Subsystem: Primary bile acid biosynthesis